nicotine biosynthesis in an organism or community that the file does not name
Subsystem of 1_base (AuReMe/MeneVal), a genome-scale metabolic model of an organism or community that the file does not name. It holds 3 reactions and 3 genes.

reaction | equation | compartment | EC | gene rule | PMID
L-aspartate oxidase | L-aspartate + dioxygen => H+ + 2-iminosuccinate + hydrogen peroxide | cytosol | - | (c3098) or (c0825) | -
Quinolinate synthetase A | 2-iminosuccinate + glycerone phosphate => quinolinate + 2 H2O + phosphate | cytosol | - | c0825 | -
Nicotinate-nucleotide pyrophosphorylase (carboxylating) | 5-phospho-α-D-ribose 1-diphosphate + quinolinate + 2 H+ => β-nicotinate D-ribonucleotide + diphosphate + CO2 | cytosol | - | c0128 | -